A KEGG organism pathway
Organism: Aeribacillus pallidus (Prokaryotes > Bacteria > Bacilli > Aeribacillus)
Projected from a reference pathway through KEGG orthologs, so not all of it need apply to this organism.
Only part of this genome's gene assignments is listed here.

[Reaction sequence 1 (genes listed for only part of it)]
1. Catechol => 2-Hydroxymuconate semialdehyde. Catechol + Oxygen <=> 2-Hydroxymuconate semialdehyde (R00816, EC 1.13.11.2). Catalysed by catechol 2,3-dioxygenase: AP3564_02100; catechol 2,3-dioxygenase: AP3564_06715.
2. 2-Hydroxymuconate semialdehyde => 2-Hydroxymuconate. 2-Hydroxymuconate semialdehyde + NAD+ + H2O <=> 2-Hydroxymuconate + NADH + H+ (R02762, EC 1.2.1.85). Catalysed by aminomuconate-semialdehyde/2-hydroxymuconate-6-semialdehyde dehydrogenase: AP3564_06575.
3. 2-Hydroxymuconate <=> gamma-Oxalocrotonate (R03966, EC 5.3.2.6). Catalysed by 4-oxalocrotonate tautomerase: AP3564_06550.
4. gamma-Oxalocrotonate => 2-Hydroxy-2,4-pentadienoate. gamma-Oxalocrotonate <=> 2-Hydroxy-2,4-pentadienoate + CO2 (R02602, EC 4.1.1.77). Catalysed by 2-oxo-3-hexenedioate decarboxylase: AP3564_06555.
5. 2-Hydroxy-2,4-pentadienoate => 4-Hydroxy-2-oxopentanoate. 2-Hydroxy-2,4-pentadienoate + H2O <=> 4-Hydroxy-2-oxopentanoate (R02601, EC 4.2.1.80). Catalysed by 2-keto-4-pentenoate hydratase: AP3564_06570.
6. 4-Hydroxy-2-oxopentanoate => Pyruvate + Acetaldehyde. Acetaldehyde + Pyruvate <=> 4-Hydroxy-2-oxopentanoate (R00750, EC 4.1.3.39). Catalysed by 4-hydroxy 2-oxovalerate aldolase: AP3564_06560.
7. Acetaldehyde => Acetyl-CoA. Acetaldehyde + CoA + NAD+ <=> Acetyl-CoA + NADH + H+ (R00228, EC 1.2.1.10). Catalysed by acetaldehyde dehydrogenase: AP3564_06565.
8. New starting compound: 4-Methylcatechol => 2-Hydroxy-5-methyl-cis,cis-muconic semialdehyde. 4-Methylcatechol + Oxygen <=> 2-Hydroxy-5-methyl-cis,cis-muconic semialdehyde (R05295, EC 1.13.11.2). Catalysed by catechol 2,3-dioxygenase: AP3564_02100; catechol 2,3-dioxygenase: AP3564_06715.
9. 2-Hydroxy-5-methyl-cis,cis-muconic semialdehyde => 2-Hydroxy-5-methyl-cis,cis-muconate. 2-Hydroxy-5-methyl-cis,cis-muconic semialdehyde + NAD+ + H2O <=> 2-Hydroxy-5-methyl-cis,cis-muconate + NADH + H+ (R05353, EC 1.2.1.85). Catalysed by aminomuconate-semialdehyde/2-hydroxymuconate-6-semialdehyde dehydrogenase: AP3564_06575.
10. 2-Hydroxy-5-methyl-cis,cis-muconate <=> 2-Oxo-5-methyl-cis-muconate (R05389, EC 5.3.2.6). Catalysed by 4-oxalocrotonate tautomerase: AP3564_06550.
11. 2-Oxo-5-methyl-cis-muconate => 2-Hydroxy-cis-hex-2,4-dienoate. 2-Oxo-5-methyl-cis-muconate <=> 2-Hydroxy-cis-hex-2,4-dienoate + CO2 (R05374, EC 4.1.1.77). Catalysed by 2-oxo-3-hexenedioate decarboxylase: AP3564_06555.
12. 2-Hydroxy-cis-hex-2,4-dienoate => 4-Hydroxy-2-oxohexanoic acid. Reaction R05864.
13. 4-Hydroxy-2-oxohexanoic acid => Pyruvate + Propanal. Reaction R05298.
14. Propanal => Propanoyl-CoA. Reaction R09097.

[Reaction sequence 2]
1. 3,4-Dihydroxyphenylacetate => 2-Hydroxy-5-carboxymethylmuconate semialdehyde. 3,4-Dihydroxyphenylacetate + Oxygen <=> 2-Hydroxy-5-carboxymethylmuconate semialdehyde (R03303, EC 1.13.11.15). Catalysed by 3,4-dihydroxyphenylacetate 2,3-dioxygenase: AP3564_06545.
2. 2-Hydroxy-5-carboxymethylmuconate semialdehyde => 5-Carboxymethyl-2-hydroxymuconate. 2-Hydroxy-5-carboxymethylmuconate semialdehyde + NAD+ + H2O <=> 5-Carboxymethyl-2-hydroxymuconate + NADH + H+ (R04418, EC 1.2.1.60). Catalysed by 5-carboxymethyl-2-hydroxymuconic-semialdehyde dehydrogenase: AP3564_00615.
3. 5-Carboxymethyl-2-hydroxymuconate <=> 5-Carboxy-2-oxohept-3-enedioate (R04379, EC 5.3.3.10). Catalysed by 5-carboxymethyl-2-hydroxymuconate isomerase: AP3564_00610.
4. 5-Carboxy-2-oxohept-3-enedioate => 2-Hydroxyhepta-2,4-dienedioate. 5-Carboxy-2-oxohept-3-enedioate <=> 2-Hydroxyhepta-2,4-dienedioate + CO2 (R04380, EC 4.1.1.68). Catalysed by 5-oxopent-3-ene-1,2,5-tricarboxylate decarboxylase / 2-hydroxyhepta-2,4-diene-1,7-dioate isomerase: AP3564_00600, AP3564_00605.
5. 2-Hydroxyhepta-2,4-dienedioate => 2-Oxohept-3-enedioate. 2-Oxohept-3-enedioate <=> 2-Hydroxyhepta-2,4-dienedioate (R04134, EC 5.3.3.-). Catalysed by 5-oxopent-3-ene-1,2,5-tricarboxylate decarboxylase / 2-hydroxyhepta-2,4-diene-1,7-dioate isomerase: AP3564_00600, AP3564_00605.

[Further reactions]
trans-3-Hydroxycinnamate => trans-2,3-Dihydroxycinnamate. trans-3-Hydroxycinnamate + Oxygen + NADH + H+ <=> trans-2,3-Dihydroxycinnamate + H2O + NAD+ (R06787, EC 1.14.13.127). Catalysed by 3-(3-hydroxy-phenyl)propionate hydroxylase: AP3564_08300.
2,3-Dihydroxytoluene => 2-Hydroxy-6-keto-2,4-heptadienoate. 2,3-Dihydroxytoluene + Oxygen <=> 2-Hydroxy-6-keto-2,4-heptadienoate (R04089, EC 1.13.11.2). Catalysed by catechol 2,3-dioxygenase: AP3564_02100; catechol 2,3-dioxygenase: AP3564_06715.
4-Hydroxyphenylacetate => 3,4-Dihydroxyphenylacetate. 4-Hydroxyphenylacetate + Oxygen + NADH + H+ <=> 3,4-Dihydroxyphenylacetate + NAD+ + H2O (R02698, EC 1.14.14.9). Catalysed by 4-hydroxyphenylacetate 3-monooxygenase: AP3564_00570.
3-Vinylcatechol => 2-Hydroxy-6-oxoocta-2,4,7-trienoate. 3-Vinylcatechol + Oxygen <=> 2-Hydroxy-6-oxoocta-2,4,7-trienoate (R05404, EC 1.13.11.2). Catalysed by catechol 2,3-dioxygenase: AP3564_02100; catechol 2,3-dioxygenase: AP3564_06715.
3-(3-Hydroxyphenyl)propanoic acid => 3-(2,3-Dihydroxyphenyl)propanoate. 3-(3-Hydroxyphenyl)propanoic acid + Oxygen + NADH + H+ <=> 3-(2,3-Dihydroxyphenyl)propanoate + H2O + NAD+ (R06786, EC 1.14.13.127). Catalysed by 3-(3-hydroxy-phenyl)propionate hydroxylase: AP3564_08300.
1-Hydroxymethylnaphthalene => 1-Naphthaldehyde. 1-Hydroxymethylnaphthalene + NAD+ <=> 1-Naphthaldehyde + NADH + H+ (R06917, EC 1.1.1.1). Catalysed by alcohol dehydrogenase, propanol-preferring: AP3564_02700.
(2-Naphthyl)methanol => 2-Naphthaldehyde. (2-Naphthyl)methanol + NAD+ <=> 2-Naphthaldehyde + NADH + H+ (R06927, EC 1.1.1.1). Catalysed by alcohol dehydrogenase, propanol-preferring: AP3564_02700.

Name of this pathway: Degradation of aromatic compounds - Aeribacillus pallidus
KEGG pathway apak01220
Class: Pathway map

[Modules complete in this genome]
Homoprotocatechuate degradation, homoprotocatechuate => 2-oxohept-3-enedioate (M00533)
Catechol meta-cleavage, catechol => acetyl-CoA / 4-methylcatechol => propanoyl-CoA (M00569)
